Riboflavin metabolism in Megamonas funiformis
Subsystem of 437897.506 (emmamglass/ProbioticsAndWomensHealth), a genome-scale metabolic model of Megamonas funiformis. It holds 10 reactions and 20 genes.
The model file names no subsystems; reactions are grouped by the subsystem or pathway that their identifiers have in BiGG, VMH, KEGG or MetaCyc, so a group may be only a fragment of its pathway.
Gene identifiers with a prefix, such as mfun:GXM21_02995, appear to be sequence matches in KEGG and can belong to other species.

1. 5-Amino-6-(5-Phosphoribitylamino)Uracil:Nadp+ 1'-Oxidoreductase, EC 1.1.1.193
   5-Amino-6--5-phosphoribitylaminouracil + NADP <-> NADPH + H+ + 5-Amino-6--5-phosphoribosylaminouracil  (cytosol)
   Genes: mfun:GXM21_02995

2. 5-amino-6-(5-phosphoribitylamino)uracil phosphatase, EC 3.1.3.-, 3.1.3.104
   H2O + 5-Amino-6--5-phosphoribitylaminouracil -> Phosphate + 4--1-D-Ribitylamino-5-aminouracil  (cytosol)
   Genes: smus:C7J88_10130 or bmd:BMD_1929 or aqt:FN924_06050 or lct:BI355_0125 or ebm:SG0102_09960 or tey:GLW17_10380 or erm:EYR00_04730 or fnf:BSQ88_05155 or bif:N288_15465 or vhl:BME96_15615

3. 5-amino-6-(D-ribitylamino)uracil butanedionetransferase, EC 2.5.1.78
   4--1-D-Ribitylamino-5-aminouracil + 3-4-dihydroxy-2-butanone4-phosphate -> 2 H2O + Phosphate + H+ + 6-7-Dimethyl-8--1-D-ribityllumazine  (cytosol)
   Genes: mhg:MHY_17890

4. 6,7-Dimethyl-8-(1-D-ribityl)lumazine:6,7-dimethyl-8-(1-D-ribityl), EC 2.5.1.9
   2 6-7-Dimethyl-8--1-D-ribityllumazine + H+ -> 4--1-D-Ribitylamino-5-aminouracil + Riboflavin  (cytosol)
   Genes: mfun:GXM21_03000

5. ATP:riboflavin 5'-phosphotransferase, EC 2.7.1.26
   Riboflavin + ATP <-> ADP + FMN  (cytosol)
   Genes: mfun:GXM21_01680 or sbr:SY1_23010 or fpla:A4U99_08190

6. ATP:FMN adenylyltransferase, EC 2.7.7.2
   ATP + FMN -> FAD + PPi  (cytosol)
   Genes: mfun:GXM21_01680 or sbr:SY1_23010 or fpla:A4U99_08190

7. Fmn Hydrolase, EC 3.1.3.-, 3.1.3.102, 3.1.3.2
   H2O + FMN -> Phosphate + H+ + Riboflavin  (cytosol)
   Genes: lacs:H4075_15350 or ebm:SG0102_09960 or erm:EYR00_04730 or tbc:A0O31_01534

8. 3,4-Dihydroxy-2-butanone 4-phosphate synthase, EC 4.1.99.12
   D-Ribulose5-phosphate -> 3-4-dihydroxy-2-butanone4-phosphate + Formate + H+  (cytosol)
   Genes: mfun:GXM21_03005

9. GTP 7,8-8,9-dihydrolase (diphosphate-forming), EC 3.5.4.25
   3 H2O + GTP -> PPi + Formate + 3 H+ + 2,5-Diamino-6-(5'-phosphoribosylamino)-4-pyrimidineone  (cytosol)
   Genes: mfun:GXM21_03005 or arn:CGK93_10245

10. 2,5-Diamino-6-hydroxy-4-(5-phosphoribosylamino)-pyrimidine 2-aminohydrolase, EC 3.5.4.26
   2,5-Diamino-6-(5'-phosphoribosylamino)-4-pyrimidineone + H2O + H+ -> 5-Amino-6--5-phosphoribosylaminouracil + NH3  (cytosol)
   Genes: mfun:GXM21_02995

Genes: mfun:GXM21_02995, mfun:GXM21_01680, sbr:SY1_23010, fpla:A4U99_08190, mfun:GXM21_03000, lacs:H4075_15350, ebm:SG0102_09960, erm:EYR00_04730, tbc:A0O31_01534, smus:C7J88_10130, bmd:BMD_1929, aqt:FN924_06050, lct:BI355_0125, tey:GLW17_10380, fnf:BSQ88_05155, bif:N288_15465, vhl:BME96_15615, mfun:GXM21_03005, arn:CGK93_10245, mhg:MHY_17890